iCZ870_MM (zhangxinyuya/ecCZ870): Propanoate metabolism
Organism: an organism or community that the file does not name
8 reactions and 12 genes.
The model file names no subsystems; reactions are grouped by the subsystem or pathway that their identifiers have in BiGG, VMH, KEGG or MetaCyc, so a group may be only a fragment of its pathway.

1. (2S,3R)-3-hydroxybutane-1,2,3-tricarboxylate pyruvate-lyase (succinate-forming) (rxn00289_c), EC 4.1.3.30
   Methylisocitrate => Pyruvate + Succinate  (cytosol)
   Genes: prpB1 or prpB2

2. (2S,3R)-3-Hydroxybutane-1,2,3-tricarboxylate hydro-lyase (rxn03061_c), EC 4.2.1.99
   Methylisocitrate <=> H2O + cis-2-Methylaconitate  (cytosol)
   Genes: prpB2 and prpC2

3. 2-Hydroxybutane-1,2,3-tricarboxylate hydro-lyase (rxn03060_c), EC 4.2.1.79
   2-Methylcitrate <=> H2O + cis-2-Methylaconitate  (cytosol)
   Genes: prpD1 or CEY17_RS12920 or prpD2

4. propanoyl-CoA:phosphate propanoyltransferase (rxn00670_c), EC 2.3.1.222
   Phosphate + Propionyl-CoA <=> CoA + Propionyl phosphate  (cytosol)
   Genes: pta

5. ATP:propanoate phosphotransferase (rxn00985_c), EC 2.7.2.1
   ATP + Propionate <=> ADP + Propionyl phosphate  (cytosol)
   Genes: CEY17_RS14055

6. propanoyl-CoA:oxaloacetate C-propanoyltransferase (thioester-hydrolysing, 1-carboxyethyl-forming) (rxn00679_c), EC 2.3.3.5
   H2O + Oxaloacetate + Propionyl-CoA => CoA + H+ + 2-Methylcitrate  (cytosol)
   Genes: prpC1 or prpC2

7. 2-Hydroxybutyrate:NAD+ oxidoreductase (rxn00741_c), EC 1.1.1.27
   NAD + 2-Hydroxybutyrate <=> NADH + H+ + 2-Oxobutyrate  (cytosol)
   Genes: lldD or CEY17_RS14835

8. (S)-Methylmalonyl-CoA hydrolase (rxn01995_c), EC 3.1.2.17
   H2O + D-methylmalonyl-CoA => CoA + H+ + Methylmalonate  (cytosol)
   Genes: CEY17_RS13215

Genes: prpB1, prpB2, prpC2, pta, prpC1, lldD, CEY17_RS14835, CEY17_RS14055, CEY17_RS13215, prpD1, CEY17_RS12920, prpD2